Organism: Mus musculus
Category: Metabolic
Propagated by homology from PW037177

Summary
A triglyceride (TG, triacylglycerol, TAG, or triacylglyceride) is an ester derived from glycerol and three fatty acids. Triglycerides are the main constituents of body fat in humans and other animals, as well as vegetable fat. They are also present in the blood to enable the bidirectional transference of adipose fat and blood glucose from the liver, and are a major component of human skin oils. (Wikipedia) De novo biosynthesis of triglycerides is also known as the phosphatidic acid pathway, and it is mainly associated with the liver and adipose tissue. All membrane-localized enzymes are coloured dark green in the image. First, dihydroxyacetone phosphate (or glycerone phosphate) from glycolysis is used by the cytosolic enzyme glycerol-3-phosphate dehydrogenase [NAD(+)] to synthesize sn-glycerol 3-phosphate. Second, the mitochondrial outer membrane enzyme glycerol-3-phosphate acyltransferase esterifies an acyl-group to the sn-1 position of sn-glycerol 3-phosphate to form 1-acyl-sn-glycerol 3-phosphate (lysophosphatidic acid or LPA). The next three steps are localized to the endoplasmic reticulum membrane. The enzyme 1-acyl-sn-glycerol-3-phosphate acyltransferase converts LPA into phosphatidic acid (1,2-diacyl-sn-glycerol 3-phosphate) by esterifying an acyl-group to the sn-2 position of the glycerol backbone. Next, magnesium-dependent phosphatidate phosphatase catalyzes the conversion of phosphatidic acid into diacylglycerol. Last, the enzyme diacylglycerol O-acyltransferase synthesizes triacylglycerol from diacylglycerol and a fatty acyl-CoA.

Reactions among these elements
1. Dihydroxyacetone phosphate + NADH => Glycerol 3-phosphate + NAD; catalysed by Glycerol-3-phosphate dehydrogenase [NAD(+)], cytoplasmic (Gpd1)
2. Docosanoyl-CoA + Glycerol 3-phosphate => Coenzyme A + LysoPA(22:0/0:0); catalysed by Glycerol-3-phosphate acyltransferase (Gpam)
3. LysoPA(22:0/0:0) + Heneicosanoyl-CoA => Coenzyme A + PA(22:0/21:0); catalysed by 1-Acyl-sn-glycerol-3-phosphate acyltransferase
4. PA(22:0/21:0) + Water => DG(22:0/21:0/0:0) + Phosphate; catalysed by Phosphatidate phosphatase
5. DG(22:0/21:0/0:0) + Isoheptadecanoyl-CoA => TG(22:0/21:0/i-17:0) + Coenzyme A; catalysed by Diacylglycerol O-acyltransferase

Proteins
Glycerol-3-phosphate dehydrogenase [NAD(+)], cytoplasmic (Gpd1, P13707); Glycerol-3-phosphate dehydrogenase [NAD(+)], cytoplasmic (Gpd1, Q5DTS5); Glycerol-3-phosphate acyltransferase; 1-acyl-sn-glycerol-3-phosphate acyltransferase

Genes in the diagram
Gpam, Agpat1, Lpin1, Dgat1

Metabolites
Coenzyme A; DG(22:0/21:0/0:0); Dihydroxyacetone phosphate; Docosanoyl-CoA; Glycerol 3-phosphate; Heneicosanoyl-CoA; Hydrogen Ion; Isoheptadecanoyl-CoA; LysoPA(22:0/0:0); NAD; NADH; PA(22:0/21:0); Phosphate; TG(22:0/21:0/i-17:0); Water

Pathway: De Novo Triacylglycerol Biosynthesis TG(22:0/21:0/i-17:0) (PW143843)